One subsystem of Generated by homology with MetaCyc database (JunGeng/Microbiota-D3), a genome-scale metabolic model of Fusobacterium periodonticum: 6 reactions and 7 genes.

reaction | equation | compartment | EC | gene rule | PMID
transketolase;D-fructose 6-phosphate:D-glyceraldehyde-3-phosphate glycolaldehydetransferase | D-erythrose 4-phosphate + D-xylulose 5-phosphate <=> beta-D-fructofuranose 6-phosphate + D-glyceraldehyde 3-phosphate | system | 2.2.1.1 | WP_008793301.1 | -
glyceraldehyde-3-phosphate dehydrogenase;NAD-dependent glyceraldehyde-3-phosphate dehydrogenase;NAD+-dependent glyceraldehyde-3-phosphate dehydrogenase;glyceraldehyde 3-phosphate dehydrogenase | D-glyceraldehyde 3-phosphate + NAD+ + phosphate <=> 3-phospho-D-glyceroyl-phosphate + NADH + H+ | system | 1.2.1.12 | WP_005967316.1 | -
phosphoglycerate kinase;3-phosphoglycerate kinase | ATP + 3-phospho-D-glycerate <=> ADP + 3-phospho-D-glyceroyl-phosphate | system | 2.7.2.3 | WP_008794624.1 or WP_008794806.1 | -
enolase;phosphoglycerate enolase;phosphopyruvate hydratase | 2-phospho-D-glycerate <=> phosphoenolpyruvate + H2O | system | 4.2.1.11 | WP_005966332.1 | -
pyruvate kinase | ADP + phosphoenolpyruvate + H+ => ATP + pyruvate | system | 2.7.1.40 | WP_081928111.1 | -
D-lactate dehydrogenase | NADH + H+ + pyruvate => (R)-lactate + NAD+ | system | 1.1.1.28 | WP_008794054.1 | -

Genes: WP_005967316.1, WP_008794054.1, WP_008793301.1, WP_005966332.1, WP_008794624.1, WP_008794806.1, WP_081928111.1

Subsystem: superpathway of glucose and xylose degradation